Lysine biosynthesis in Eubacterium sp. CAG:274
Subsystem of 1262888.0 (lanl/friendlyNets), a genome-scale metabolic model of Eubacterium sp. CAG:274. It holds 13 reactions and 6 genes.
The model file names no subsystems; reactions are grouped by the subsystem or pathway that their identifiers have in BiGG, VMH, KEGG or MetaCyc, so a group may be only a fragment of its pathway.

1. L-aspartate-4-semialdehyde hydro-lyase [adding pyruvate and cyclizing; (2S,4S)-4-hydroxy-2,3,4,5-tetrahydrodipicolinate-forming], EC 4.3.3.7
   Pyruvate + L-Aspartate4-semialdehyde ⇌ (2S,4S)-4-Hydroxy-2,3,4,5-tetrahydrodipicolinate + H2O + H+  (cytosol)
   Genes: CDC18681.1

2. 2,3,4,5-tetrahydrodipicolinate:NADP+ 4-oxidoreductase
   H2O + NADP + tetrahydrodipicolinate ⇌ NADPH + H+ + (2S,4S)-4-Hydroxy-2,3,4,5-tetrahydrodipicolinate  (cytosol)
   Genes: CDC18679.1

3. 2,3,4,5-tetrahydrodipicolinate:NAD+ 4-oxidoreductase, EC 1.17.1.8
   H2O + NAD + tetrahydrodipicolinate ⇌ NADH + H+ + (2S,4S)-4-Hydroxy-2,3,4,5-tetrahydrodipicolinate  (cytosol)
   Genes: CDC18679.1

4. rxn03012, EC 3.5.99.-
   L-2-Amino-6-oxopimelate → H2O + H+ + tetrahydrodipicolinate  (cytosol)

5. 2,3,4,5-Tetrahydrodipicolinate:NADP+ oxidoreductase, EC 1.3.1.26
   NADP + tetrahydrodipicolinate ⇌ NADPH + H+ + Dihydrodipicolinate  (cytosol)
   Genes: CDC18679.1

6. Acetyl-CoA:L-2,3,4,5-tetrahydrodipicolinate N2-acetyltransferase, EC 2.3.1.89
   H2O + Acetyl-CoA + tetrahydrodipicolinate → CoA + L-2-Acetamido-6-oxopimelate  (cytosol)

7. Acetyl-L,L-diaminopimelate aminotransferase, EC 2.6.1.-
   L-2-Acetamido-6-oxopimelate + L-Glutamate → N-acetyl-LL-2,6-diaminopimelate + 2-Oxoglutarate  (cytosol)

8. LL-2,6-diaminoheptanedioate:2-oxoglutarate aminotransferase, EC 2.6.1.83
   2-Oxoglutarate + LL-2,6-Diaminopimelate → tetrahydrodipicolinate + H2O + L-Glutamate + H+  (cytosol)
   Genes: CDC21417.1

9. N6-Acetyl-LL-2,6-diaminoheptanedioate amidohydrolase, EC 3.5.1.47
   H2O + N-acetyl-LL-2,6-diaminopimelate → Acetate + LL-2,6-Diaminopimelate  (cytosol)

10. LL-2,6-Diaminoheptanedioate 2-epimerase, EC 5.1.1.7
   LL-2,6-Diaminopimelate ⇌ meso-2,6-Diaminopimelate  (cytosol)
   Genes: CDC19652.1

11. UDP-N-acetylmuramoyl-L-alanyl-D-glutamate:(L)-meso-2,6-diaminoheptanedioate gamma-ligase (ADP-forming), EC 6.3.2.13
   UDP-N-acetylmuramoyl-L-alanyl-D-glutamate + ATP + meso-2,6-Diaminopimelate → UDP-N-acetylmuramoyl-L-alanyl-D-gamma-glutamyl-meso-2-6-diaminopimelate + ADP + Phosphate + H+  (cytosol)
   Genes: CDC19857.1

12. UDP-N-acetylmuramoyl-L-alanyl-D-glutamyl-meso-2,6-diaminoheptanedioate:D-alanyl-D-alanine ligase(ADP-forming), EC 6.3.2.10, 6.3.2.15
   ATP + Ala-Ala + UDP-N-acetylmuramoyl-L-alanyl-D-gamma-glutamyl-meso-2-6-diaminopimelate → ADP + Phosphate + H+ + UDP-N-acetylmuramoyl-L-alanyl-D-glutamyl-6-carboxy-L-lysyl-D-alanyl- D-alanine  (cytosol)

13. meso-2,6-diaminoheptanedioate carboxy-lyase (L-lysine-forming), EC 4.1.1.20
   H+ + meso-2,6-Diaminopimelate → CO2 + L-Lysine  (cytosol)
   Genes: CDC19590.1